The Consensus Genome-Scale Metabolic Model of Yeast (hongzhonglu/digital_cell_course): Pantothenate and coa biosynthesis
Organism: Saccharomyces cerevisiae S288C
10 reactions and 10 genes.

1. 2-dehydropantoate 2-reductase (r_0019), EC 1.1.1.169
   2-dehydropantoate + H+ + NADPH → (R)-pantoate + NADP(+)  (cytoplasm)
   Genes: PAN5 [YHR063C]

2. pantothenate synthase (r_0843), EC 6.3.2.1
   (R)-pantoate + ATP + beta-alanine → (R)-pantothenate + AMP + diphosphate + H+  (cytoplasm)
   Genes: PAN6 [YIL145C]

3. pantothenate kinase (r_0842), EC 2.7.1.33
   (R)-pantothenate + ATP → (R)-4'-phosphopantothenic acid + ADP + H+  (cytoplasm)
   Genes: CAB1 [YDR531W]

4. phosphopantothenate-cysteine ligase (r_0905), EC 6.3.2.5
   (R)-4'-phosphopantothenic acid + CTP + L-cysteine → CMP + diphosphate + H+ + N-[(R)-4-phosphonopantothenoyl]-L-cysteine  (cytoplasm)
   Genes: CAB2 [YIL083C]

5. phosphopantothenoylcysteine decarboxylase (r_0906), EC 4.1.1.36
   H+ + N-[(R)-4-phosphonopantothenoyl]-L-cysteine → carbon dioxide + pantetheine 4'-phosphate  (cytoplasm)
   Genes: CAB3 [YKL088W] and SIS2 [YKR072C] and VHS3 [YOR054C]

6. pantetheine-phosphate adenylyltransferase (r_0841), EC 2.7.7.3
   ATP + H+ + pantetheine 4'-phosphate → 3'-dephospho-CoA + diphosphate  (cytoplasm)
   Genes: CAB4 [YGR277C]
   Evidence: PMID 19266201

7. dephospho-CoA kinase (r_1736)
   3'-dephospho-CoA + ATP → ADP + coenzyme A + H+  (cytoplasm)
   Genes: CAB5 [YDR196C]

8. 3-methyl-2-oxobutanoate hydroxymethyltransferase (r_0063), EC 2.1.2.11
   3-methyl-2-oxobutanoate + 5,10-methylenetetrahydrofolate + H2O → 2-dehydropantoate + THF  (mitochondrion)
   Genes: ECM31 [YBR176W]

9. panthetheine-phosphate adenylyltransferase (r_1997)
   ATP + H+ + pantetheine 4'-phosphate → 3'-dephospho-CoA + diphosphate  (mitochondrion)

10. dephospho-CoA kinase (r_0334), EC 2.7.1.24
   3'-dephospho-CoA + ATP → ADP + coenzyme A + H+  (mitochondrion)
   Genes: CAB5 [YDR196C]

Genes: PAN5, ECM31, CAB5, CAB4, CAB1, PAN6, CAB2, CAB3, SIS2, VHS3